Gut microbiome atlas model msp_0696: Reactions with no subsystem (part 3 of 3)
Organism: Acidaminococcus fermentans (metagenomic species pangenome msp_0696)
418 reactions.

- tRNA uridine -> tRNA pseudouridine in the cytosol. tRNA-uridine uracilmutase (EC 5.4.99.12), no gene assigned.
- H2O + alpha-L-Fucoside -> Alcohol + L-Fucose in the cytosol. alpha-L-fucoside fucohydrolase (EC 3.2.1.51), no gene assigned.
- (R)-3-Hydroxyacyl-CoA <-> H2O + cis-2,3-Dehydroacyl-CoA in the cytosol. (3R)-3-Hydroxyacyl-CoA hydro-lyase (EC 4.2.1.17), no gene assigned.
- H2O + ADP-D-ribosyl-[dinitrogen reductase] <-> ADP-D-ribose + [Dinitrogen reductase] in the cytosol. ADP-D-ribosyl-[dinitrogen reductase] ADPribosylhydrolase (EC 3.2.2.24), no gene assigned.
- H2O + GM3 -> Neu5Ac + LacCer in the cytosol. rxn06394 (EC 3.2.1.18), no gene assigned.
- 5-10-Methylenetetrahydrofolate + FADH2 + tRNA UpsiC -> FAD + Tetrahydrofolate + tRNA TpsiC in the cytosol. 5,10-Methylenetetrahydrofolate:tRNA-UpsiC (EC 2.1.1.74), no gene assigned.
- Base Q + tRNA guanine -> H+ + Guanine + tRNA queuine in the cytosol. tRNA-guanine:queuine tRNA-ribosyltransferase (EC 2.4.2.29), no gene assigned.
- H2O + Monoamide of a dicarboxylic acid -> NH3 + Dicarboxylate in the cytosol. Monoamide of a dicarboxylic acid amidohydrolase (EC 3.5.1.3), no gene assigned.
- H2O + Monocarboxylic acid amide -> NH3 + Carboxylic acid in the cytosol. Monocarboxylic acid amide amidohydrolase (EC 3.5.1.4), no gene assigned.
- H2O + S-(2-Hydroxyacyl)glutathione -> GSH + 2-Hydroxy carboxylate in the cytosol. S-(2-Hydroxyacyl)glutathione hydrolase (EC 3.1.2.6), no gene assigned.
- 2 GSH + 2 H+ + Arsenate <-> H2O + Oxidized glutathione + Arsenite in the cytosol. arsenate reductase (EC 1.20.4.1), no gene assigned.
- H+ + Amino acid + (5-L-Glutamyl)-peptide <-> Peptide + 5-L-Glutamyl amino acid in the cytosol. (5-Glutamyl)-peptide:amino-acid 5-glutamyltransferase (EC 2.3.2.2), no gene assigned.
- H+ + Se-Methylselenocysteine + (5-L-Glutamyl)-peptide <-> 5-L-Glutamyl-Se-methylselenocysteine + Peptide in the cytosol. (5-Glutamyl)-peptide:amino-acid 5-glutamyltransferase (EC 2.3.2.2), no gene assigned.
- H2O + N-Substituted aminoacyl-tRNA -> H+ + tRNA + N-Substituted amino acid in the cytosol. Aminoacyl-tRNA aminoacylhydrolase (EC 3.1.1.29), no gene assigned.
- Ribonucleoside triphosphate + trdrd -> H2O + 2'-Deoxyribonucleoside triphosphate + trdox in the cytosol. 2'-Deoxyribonucleoside triphosphate:oxydized-thioredoxin (EC 1.17.4.2), no gene assigned.
- H2O + GM2 -> Neu5Ac + GA2 in the cytosol. rxn06752 (EC 3.2.1.18), no gene assigned.
- H2O + GA2 -> N-Acetyl-D-chondrosamine + LacCer in the cytosol. beta-D-Galactosyl-1,4-beta-D-glucosylceramide (EC 3.2.1.52), no gene assigned.
- H2O + GD1a -> Neu5Ac + GM1 in the cytosol. rxn06760 (EC 3.2.1.18), no gene assigned.
- cis-3-Chloro-2-propene-1-ol -> 2 H+ + cis-3-Chloroallyl aldehyde in the cytosol. rxn06889 (EC 1.1.1.1), no gene assigned.
- H2O + Formyl-L-methionyl peptide <-> Formate + H+ + Methionyl peptide in the cytosol. Formyl-L-methionyl peptide amidohydrolase (EC 3.5.1.88), no gene assigned.
- 2 H+ + O2- + Reduced rubredoxin <-> H2O2 + Oxidized rubredoxin in the cytosol. rubredoxin:superoxide oxidoreductase (EC 1.15.1.2), no gene assigned.
- H2O + H+ + N-Carbamoyl-L-amino acid <-> CO2 + NH3 + L-Amino acid in the cytosol. N-carbamoyl-L-amino acid amidohydrolase (EC 3.5.1.87), no gene assigned.
- H2O + Amide -> NH3 + Carboxylic acid in the cytosol. rxn07056 (EC 3.5.1.1, 3.5.1.2, 3.5.1.3, 3.5.1.4, 3.5.1.5, 3.5.1.6, 3.5.1.12, 3.5.1.19, 3.5.1.20, 3.5.1.29, 3.5.1.30, 3.5.1.35, 3.5.1.38, 3.5.1.42, 3.5.1.43, 3.5.1.44), no gene assigned.
- NH3 + Amide -> H2O + H+ + Amidines in the cytosol. rxn07059 (EC 3.5.3.5, 3.5.3.6, 3.5.3.9, 3.5.3.12, 3.5.3.13), no gene assigned.
- H2O + Phytate -> Phosphate + H+ + myo-Inositol 1,2,3,4,6-pentakisphosphate in the cytosol. myo-inositol-hexakisphosphate 5-phosphohydrolase (EC 3.1.3.62, 3.1.3.72), no gene assigned.
- H2O + Phytate -> Phosphate + H+ + myo-Inositol pentakisphosphate in the cytosol. myo-inositol-hexakisphosphate 5-phosphohydrolase (EC 3.1.3.62), no gene assigned.
- 2 GTP <-> 2 PPi + cdiGMP in the cytosol. rxn07846 (EC 4.6.1.-), no gene assigned.
- H2O + cdiGMP <-> 5'-Phosphoguanylyl(3'->5')guanosine in the cytosol. cyclic bis(3->5')diguanylate 3-guanylylhydrolase (EC 3.1.4.52), no gene assigned.
- NADPH + H+ + 3-oxo-cis-dodec-5-enoyl-[acyl-carrier protein] -> NADP + (R)-3-hydroxy-cis-dodec-5-enoyl-[acyl-carrier protein] in the cytosol. 3-oxoacyl-[acyl-carrier-protein] reductase (n-C12:1) (EC 1.1.1.100), no gene assigned.
- NADPH + H+ + 3-oxo-cis-myristol-7-eoyl-[acyl-carrier protein] -> NADP + (R)-3-hydroxy-cis-myristol-7-eoyl-[acyl-carrier protein] in the cytosol. 3-oxoacyl-[acyl-carrier-protein] reductase (n-C14:1) (EC 1.1.1.100), no gene assigned.
- NADPH + H+ + 3-oxo-cis-palm-9-eoyl-[acyl-carrier protein] -> NADP + (R)-3-hydroxy-cis-palm-9-eoyl-[acyl-carrier protein] in the cytosol. 3-oxoacyl-[acyl-carrier-protein] reductase (n-C16:1) (EC 1.1.1.100), no gene assigned.
- NADPH + H+ + 3-Oxooctadecanoyl-[acyl-carrier protein] -> NADP + R-3-Hydroxyoctadecanoyl-acyl-carrierprotein- in the cytosol. 3-oxoacyl-[acyl-carrier-protein] reductase (n-C18:0) (EC 1.1.1.100), no gene assigned.
- NADPH + H+ + 3-oxo-cis-vacc-11-enoyl-[acyl-carrier protein] -> NADP + (R)-3-hydroxy-cis-vacc-11-enoyl-[acyl-carrier protein] in the cytosol. 3-oxoacyl-[acyl-carrier-protein] reductase (n-C18:1) (EC 1.1.1.100), no gene assigned.
- NADPH + H+ + Acetoacetyl-ACP -> NADP + (R)-3-Hydroxyacyl-[acyl-carrier protein] in the cytosol. 3-oxoacyl-[acyl-carrier-protein] reductase (n-C4:0) (EC 1.1.1.100), no gene assigned.
- 2 H2O + 2 H+ + Allantoate -> CO2 + 2 NH3 + Ureidoglycolate in the cytosol. allantoate amidohydrolase (EC 3.5.3.9), no gene assigned.
- Maltose + Maltohexaose <-> D-Glucose + Maltoheptaose in the cytosol. Amylomaltase (maltohexaose) (EC 2.4.1.25), no gene assigned.
- ATP + D-Glucose -> ADP + beta-D-Glucose 6-phosphate in the cytosol. Glucokinase (EC 2.7.1.2), no gene assigned.
- H2O + NAD + AIR -> NADH + 2 Formate + 4 H+ + 4-Amino-5-phosphomethyl-2-methylpyrimidine in the cytosol. 4-amino-2-methyl-5-phosphomethylpyrimidine synthetase, no gene assigned.
- S-Adenosyl-L-methionine + S + Dethiobiotin -> L-Methionine + H+ + BIOT + 5'-Deoxyadenosine in the cytosol. Biotin synthase (EC 2.8.1.6), no gene assigned.
- NADH + H+ + trans-3-cis-5-dodecenoyl-[acyl-carrier protein] -> NAD + cis-dodec-5-enoyl-[acyl-carrier protein] in the cytosol. enoyl-[acyl-carrier-protein] reductase (NADH) (n-C12:1) (EC 1.3.1.9), no gene assigned.
- NADH + H+ + trans-3-cis-7-myristoleoyl-[acyl-carrier protein] -> NAD + Tetradecenoyl-ACP in the cytosol. enoyl-[acyl-carrier-protein] reductase (NADH) (n-C14:1) (EC 1.3.1.9), no gene assigned.
- NADH + H+ + trans-3-cis-9-palmitoleoyl-[acyl-carrier protein] -> NAD + Hexadecenoyl-ACP in the cytosol. enoyl-[acyl-carrier-protein] reductase (NADH) (n-C16:1) (EC 1.3.1.9), no gene assigned.
- NADH + H+ + trans-octadec-2-enoyl-[acyl-carrier protein] -> NAD + Octadecanoyl-ACP in the cytosol. enoyl-[acyl-carrier-protein] reductase (NADH) (n-C18:0) (EC 1.3.1.9), no gene assigned.
- NADH + H+ + trans-3-cis-11-vacceoyl-[acyl-carrier protein] -> NAD + Octadecenoyl-ACP in the cytosol. enoyl-[acyl-carrier-protein] reductase (NADH) (n-C18:1) (EC 1.3.1.9), no gene assigned.
- H2O + (2E)-Octadecenoyl-CoA -> (S)-3-Hydroxyoctadecanoyl-CoA in the cytosol. 3-hydroxyacyl-CoA dehydratase (3-hydroxyoctadecanoyl-CoA) (EC 4.2.1.17), no gene assigned.
- ATP + CoA + H+ + Decanoate -> PPi + AMP + Decanoyl-CoA in the cytosol. fatty-acid-CoA ligase (decanoate transport via vectoral Co-A coupling) (EC 6.2.1.3), no gene assigned.
- ATP + CoA + H+ + Hexanoate -> PPi + AMP + Hexanoyl-CoA in the cytosol. fatty-acid-CoA ligase (hexanoate transport via vectoral Co-A coupling) (EC 6.2.1.3), no gene assigned.
- ATP + CoA + H+ + octanoate -> PPi + AMP + Octanoyl-CoA in the cytosol. fatty-acid-CoA ligase (octanoate transport via vectoral Co-A coupling) (EC 6.2.1.3), no gene assigned.
- beta D-Galactose <-> Galactose in the cytosol. aldose-1-epimerase (EC 5.1.3.3), no gene assigned.
- H2O + Glycerophosphoserine -> L-Serine + Glycerol-3-phosphate in the cytosol. Glycerophosphodiester phosphodiesterase (Glycerophosphoserine) (EC 3.1.4.46), no gene assigned.
- L-Serine + CDP-diacylglycerol -> CMP + phosphatidylserine (Ecoli) in the cytosol. Phosphatidylserine syntase (Ecoli) (EC 2.7.8.8), no gene assigned.
- H+ + phosphatidylserine (Ecoli) -> CO2 + Phosphatidylethanolamine (Ecoli) in the cytosol. Phosphatidylserine decarboxylase (Ecoli) (EC 4.1.1.65), no gene assigned.
- H2O + Glycerophosphoglycerol -> Glycerol-3-phosphate + Glycerol in the cytosol. Glycerophosphodiester phosphodiesterase (Glycerophosphoglycerol) (EC 3.1.4.46), no gene assigned.
- ATP + L-Lysine + H+ + tRNA(Lys) -> PPi + AMP + L-Lysine-tRNA (Lys) in the cytosol. Lysyl-tRNA synthetase (EC 6.1.1.6), no gene assigned.
- H2O + two disacharide linked murein units, pentapeptide crosslinked tetrapeptide (A2pm->D-ala) (middle of chain) <-> Ala-Ala + two disacharide linked murein units, tripeptide crosslinked tetrapeptide (A2pm->D-ala) (middle of chain) in the cytosol. murein L,D-carboxypeptidase (murein5px4p) (periplasm) (EC 3.4.17.13), no gene assigned.
- H2O + two linked disacharide pentapeptide murein units (uncrosslinked, middle of chain) <-> Ala-Ala + two linked disacharide pentapeptide and tripeptide murein units (uncrosslinked, middle of chain) in the cytosol. murein L,D-carboxypeptidase (murein5p5p) (periplasm) (EC 3.4.17.13), no gene assigned.
- H2O + two disacharide linked murein units, pentapeptide corsslinked tripeptide (A2pm->A2pm) (middle of chain) <-> Ala-Ala + two disacharide linked murein units, tripeptide crosslinked tripeptide (A2pm->A2pm) (middle of chain) in the cytosol. murein L,D-carboxypeptidase (murein5px3p) (periplasm) (EC 3.4.17.13), no gene assigned.
- H2O + dIMP -> Phosphate + H+ + Deoxyinosine in the cytosol. 5'-nucleotidase (dIMP) (EC 3.1.3.5), no gene assigned.
- H2O + Phosphatidylglycerophosphate didodecanoyl -> Phosphate + H+ + Phosphatidylglycerol didodecanoyl in the cytosol. phosphatidylglycerol phosphate phosphatase (n-C14:0) (EC 3.1.3.27), no gene assigned.
- H2O + Phosphatidylglycerol didodecanoyl -> H+ + ddca + 2-Acyl-sn-glycero-3-phosphoglycerol dodecanoyl in the cytosol. Phospholipase A1 (phosphatidylglycerol, n-C12:0) (periplasm) (EC 3.1.1.32), no gene assigned.
- H2O + Phosphatidylglycerophosphate ditetradecanoyl -> Phosphate + H+ + Phosphatidylglycerol ditetradecanoyl in the cytosol. phosphatidylglycerol phosphate phosphatase (n-C14:0) (EC 3.1.3.27), no gene assigned.
- H2O + Phosphatidylglycerol ditetradecanoyl -> H+ + Myristic acid + 2-Acyl-sn-glycero-3-phosphoglycerol tetradecanoyl in the cytosol. Phospholipase A1 (phosphatidylglycerol, n-C14:0) (periplasm) (EC 3.1.1.32), no gene assigned.
- H2O + Phosphatidylglycerophosphate ditetradec-7-enoyl -> Phosphate + H+ + Phosphatidylglycerol ditetradec-7-enoyl in the cytosol. phosphatidylglycerol phosphate phosphatase (n-C14:1) (EC 3.1.3.27), no gene assigned.
- H2O + Phosphatidylglycerol ditetradec-7-enoyl -> H+ + tetradecenoate + 2-Acyl-sn-glycero-3-phosphoglycerol tetradec-7-enoyl in the cytosol. Phospholipase A1 (phosphatidylglycerol, n-C14:1) (periplasm) (EC 3.1.1.32), no gene assigned.
- H2O + Phosphatidylglycerophosphate dihexadecanoyl -> Phosphate + H+ + Phosphatidylglycerol dihexadecanoyl in the cytosol. phosphatidylglycerol phosphate phosphatase (n-C16:0) (EC 3.1.3.27), no gene assigned.
- H2O + Phosphatidylglycerol dihexadecanoyl -> H+ + Palmitate + 2-Acyl-sn-glycero-3-phosphoglycerol hexadecanoyl in the cytosol. Phospholipase A1 (phosphatidylglycerol, n-C16:0) (periplasm) (EC 3.1.1.32), no gene assigned.
- H2O + Phosphatidylglycerophosphate dihexadec-9-enoyl -> Phosphate + H+ + Phosphatidylglycerol dihexadec-9-enoyl in the cytosol. phosphatidylglycerol phosphate phosphatase (n-C16:1) (EC 3.1.3.27), no gene assigned.
- H2O + Phosphatidylglycerol dihexadec-9-enoyl -> H+ + hexadecenoate + 2-Acyl-sn-glycero-3-phosphoglycerol hexadec-9-enoyl in the cytosol. Phospholipase A1 (phosphatidylglycerol, n-C16:1) (periplasm) (EC 3.1.1.32), no gene assigned.
- H2O + Phosphatidylglycerophosphate dioctadecanoyl -> Phosphate + H+ + Phosphatidylglycerol dioctadecanoyl in the cytosol. phosphatidylglycerol phosphate phosphatase (n-C18:0) (EC 3.1.3.27), no gene assigned.
- H2O + Phosphatidylglycerol dioctadecanoyl -> H+ + ocdca + 2-Acyl-sn-glycero-3-phosphoglycerol octadecanoyl in the cytosol. Phospholipase A1 (phosphatidylglycerol, n-C18:0) (periplasm) (EC 3.1.1.32), no gene assigned.
- H2O + Phosphatidylglycerophosphate dioctadec-11-enoyl -> Phosphate + H+ + Phosphatidylglycerol dioctadec-11-enoyl in the cytosol. phosphatidylglycerol phosphate phosphatase (n-C18:1) (EC 3.1.3.27), no gene assigned.
- H2O + Phosphatidylglycerol dioctadec-11-enoyl -> H+ + octadecenoate + 2-Acyl-sn-glycero-3-phosphoglycerol octadec-11-enoyl in the cytosol. Phospholipase A1 (phosphatidylglycerol, n-C18:1) (periplasm) (EC 3.1.1.32), no gene assigned.
- ATP + Phosphate + H+ <-> ADP + PPi in the cytosol. polyphosphate kinase (EC 2.7.4.1), no gene assigned.
- H2O + UDP-N-acetylglucosamine -> UMP + N-Acetyl-D-glucosamine1-phosphate in the cytosol. UDP-N-acetyl-D-glucosamine pyrophosphohydrolase (periplasm) (EC 3.6.1.45), no gene assigned.
- H2O + UDP-galactose -> UMP + D-Galactose 1-phosphate in the cytosol. UDPgalactose pyrophosphohydrolase (EC 3.6.1.45), no gene assigned.
- H2O + UDPglucuronate -> UMP + D-Glucuronate 1-phosphate in the cytosol. UDP-D-glucuronate pyrophosphohydrolase (periplasm) (EC 3.6.1.45), no gene assigned.
- Amylose <-> Glycogen in the cytosol. 1,4-alpha-glucan branching enzyme (EC 2.4.1.18), no gene assigned.
- Phosphate + H+ + Glycogen <-> Glucose-1-phosphate + glycogen(n-1) in the cytosol. cpd00155 phosphorylase (EC 2.4.1.1), no gene assigned.
- Phosphate + H+ + branching glycogen <-> Glucose-1-phosphate + glycogen(n-1)branch in the cytosol. glycogen phosphorylase (EC 2.4.1.1), no gene assigned.
- ADPglucose + glycogen(n-1) <-> ADP + Glycogen in the cytosol. glycogen synthase (ADPGlc) (EC 2.4.1.21), no gene assigned.
- Glycogen <-> branching glycogen in the cytosol. 1,4-alpha-glucan branching enzyme (glycogen -> bglycogen) (EC 2.4.1.18), no gene assigned.
- NADH + L-Glutamyl 5-phosphate <-> NAD + Phosphate + L-Glutamate5-semialdehyde in the cytosol. glutamate-5-semialdehyde dehydrogenase (EC 1.2.1.41), no gene assigned.
- ATP + CoA + H+ + hexacosanoate -> PPi + AMP + Hexacosanoyl-CoA in the cytosol. fatty-acid--CoA ligase (n-C26:0), peroxisomal (EC 6.2.1.3), no gene assigned.
- ATP + CoA + H+ + tetracosanoate -> PPi + AMP + Lignoceroyl-CoA in the cytosol. fatty-acid--CoA ligase (n-C24:0), peroxisomal (EC 6.2.1.3), no gene assigned.
- ATP + CoA + H+ + octadecynoate -> PPi + AMP + Octadecynoyl-CoA in the cytosol. fatty-acid--CoA ligase (octadecynoate) (EC 6.2.1.3), no gene assigned.
- H2O + trans-Hexacos-2-enoyl-CoA <-> (S)-3-Hydroxyhexacosyl-CoA in the cytosol. 3-hydroxyacyl-CoA dehydratase (3-hydroxyhexacosyl-CoA), peroxisomal (EC 4.2.1.17), no gene assigned.
- S + Dethiobiotin -> 2 H+ + BIOT in the cytosol. biotin synthase (EC 2.8.1.6), no gene assigned.
- GTP + Mevalonic acid -> GDP + 5-phosphomevalonate in the cytosol. mevalonate kinase (gtp) (EC 2.7.1.36), no gene assigned.
- 2,3-Dihydroxy-3-methylvalerate -> H2O + (R)-2-Oxo-3-methylpentanoate in the cytosol. dihydroxy-acid dehydratase (2,3-dihydroxy-3-methylpentanoate) (EC 4.2.1.9), no gene assigned.
- H2O + 1,4-beta-D-Xylan <-> Xylose in the cytosol. xylan 1,4-beta-xylosidase (EC 3.2.1.37), no gene assigned.
- ATP + CoA + Fatty acid (Iso-C16:1) -> PPi + AMP + Iso-C16:1 CoA in the cytosol. fatty-acid--CoA ligase (Iso-C16:1) (EC 6.2.1.3), no gene assigned.
- ATP + CoA + Fatty acid (Anteiso-C17:1) -> PPi + AMP + Anteiso-C17:1 CoA in the cytosol. fatty-acid--CoA ligase (anteiso-C17:1) (EC 6.2.1.3), no gene assigned.
- ATP + CoA + Fatty acid (Iso-C17:1) -> PPi + AMP + Iso-C17:1 CoA in the cytosol. fatty-acid--CoA ligase (Iso-C17:1) (EC 6.2.1.3), no gene assigned.
- H2O + CMP + H+ -> NH3 + UMP in the cytosol. dCMP deaminase (CMP) (EC 3.5.4.12), no gene assigned.
- NAD + GTP -> NADP + GDP in the cytosol. NAD kinase (GTP) (EC 2.7.1.23), no gene assigned.
- NAD + dGTP -> NADP + dGDP in the cytosol. NAD kinase (dGTP) (EC 2.7.1.23), no gene assigned.
- NAD + TTP -> NADP + dTDP in the cytosol. NAD kinase (dTTP) (EC 2.7.1.23), no gene assigned.
- 3 H2O + 2,3-diketo5-methylthio-1-phosphopentane -> Phosphate + Formate + 7 H+ + 4-methylthio 2-oxobutyrate in the cytosol. 2,3-diketo-5-methylthio-1-phosphopentane degradation reaction, no gene assigned.
- H2O + Phosphatidylglycerophosphate -> Phosphate + H+ + Phospatidylglycerol (Ecoli) in the cytosol. Phosphatidylglycerol phosphate phosphatase (Ecoli) (EC 3.1.3.27), no gene assigned.
- 45 CDPglycerol + N-Acetyl-beta-D-mannosaminyl-1,4-N-acetyl-D- glucosaminyldiphosphoundecaprenol -> 45 CMP + Prenol-45n teichoic acid in the cytosol. CDP-glycerol:poly(glycerophosphate) glycerophosphotransferase (EC 2.7.8.12), no gene assigned.
- CO2 + Diisoheptadecanoylphosphatidylethanolamine -> 2 H+ + Diisoheptadecanoylphosphatidylserine in the cytosol. isoheptadecanoyl-phosphatidylserine decarboxylase (EC 4.1.1.65), no gene assigned.
- CO2 + Dianteisoheptadecanoylphosphatidylethanolamine -> 2 H+ + Dianteisoheptadecanoylphosphatidylserine in the cytosol. anteisoheptadecanoyl-phosphatidylserine decarboxylase (EC 4.1.1.65), no gene assigned.
- CO2 + Diisotetradecanoylphosphatidylethanolamine -> 2 H+ + Diisotetradecanoylphosphatidylserine in the cytosol. isotetradecanoyl-phosphatidylserine decarboxylase (EC 4.1.1.65), no gene assigned.
- CO2 + Diisopentadecanoylphosphatidylethanolamine -> 2 H+ + Diisopentadecanoylphosphatidylserine in the cytosol. isopentadecanoyl-phosphatidylserine decarboxylase (EC 4.1.1.65), no gene assigned.
- CO2 + Dianteisopentadecanoylphosphatidylethanolamine -> 2 H+ + Dianteisopentadecanoylphosphatidylserine in the cytosol. anteisopentadecanoyl-phosphatidylserine decarboxylase (EC 4.1.1.65), no gene assigned.
- CO2 + Diisohexadecanoylphosphatidylethanolamine -> 2 H+ + Diisohexadecanoylphosphatidylserine in the cytosol. isohexadecanoyl-phosphatidylserine decarboxylase (EC 4.1.1.65), no gene assigned.
- H2O + Diisoheptadecanoylphosphatidylglycerophosphate -> Phosphate + H+ + Diisoheptadecanoylphosphatidylglycerol in the cytosol. isoheptadecanoyl-Phosphatidylglycerophosphate phosphohydrolase (EC 3.1.3.27), no gene assigned.
- H2O + Dianteisoheptadecanoylphosphatidylglycerophosphate -> Phosphate + H+ + Dianteisoheptadecanoylphosphatidylglycerol in the cytosol. anteisoheptadecanoyl-Phosphatidylglycerophosphate phosphohydrolase (EC 3.1.3.27), no gene assigned.
- H2O + Diisotetradecanoylphosphatidylglycerophosphate -> Phosphate + H+ + Diisotetradecanoylphosphatidylglycerol in the cytosol. isotetradecanoyl-Phosphatidylglycerophosphate phosphohydrolase (EC 3.1.3.27), no gene assigned.
- H2O + Diisopentadecanoylphosphatidylglycerophosphate -> Phosphate + H+ + Diisopentadecanoylphosphatidylglycerol in the cytosol. isopentadecanoyl-Phosphatidylglycerophosphate phosphohydrolase (EC 3.1.3.27), no gene assigned.
- H2O + Dianteisopentadecanoylphosphatidylglycerophosphate -> Phosphate + H+ + Dianteisopentadecanoylphosphatidylglycerol in the cytosol. anteisopentadecanoyl-Phosphatidylglycerophosphate phosphohydrolase (EC 3.1.3.27), no gene assigned.
- H2O + Diisohexadecanoylphosphatidylglycerophosphate -> Phosphate + H+ + Diisohexadecanoylphosphatidylglycerol in the cytosol. isohexadecanoyl-Phosphatidylglycerophosphate phosphohydrolase (EC 3.1.3.27), no gene assigned.
- 24 CDPglycerol + Diglucosyl-1,2 dipalmitoylglycerol -> 24 CMP + Palmitoyllipoteichoic acid (n=24), linked, unsubstituted in the cytosol. palmitoyl-lipoteichoic acid synthesis (n=24), linked, unsubstituted (EC 2.7.8.12), no gene assigned.
- 24 CDPglycerol + Diglucosyl-1,2 dimyristoylglycerol -> 24 CMP + Myristoyllipoteichoic acid (n=24), linked, unsubstituted in the cytosol. myristoyl-lipoteichoic acid synthesis (n=24), linked, unsubstituted (EC 2.7.8.12), no gene assigned.
- 24 CDPglycerol + Diglucosyl-1,2 distearoylglycerol -> 24 CMP + Stearoyllipoteichoic acid (n=24), linked, unsubstituted in the cytosol. stearoyl-lipoteichoic acid synthesis (n=24), linked, unsubstituted (EC 2.7.8.12), no gene assigned.
- 24 CDPglycerol + Diglucosyl-1,2 diisoheptadecanoylglycerol -> 24 CMP + Isoheptadecanoyllipoteichoic acid (n=24), linked, unsubstituted in the cytosol. isoheptadecanoyl-lipoteichoic acid synthesis (n=24), linked, unsubstituted (EC 2.7.8.12), no gene assigned.
- 24 CDPglycerol + Diglucosyl-1,2 dianteisoheptadecanoylglycerol -> 24 CMP + Anteisoheptadecanoyllipoteichoic acid (n=24), linked, unsubstituted in the cytosol. anteisoheptadecanoyl-lipoteichoic acid synthesis (n=24), linked, unsubstituted (EC 2.7.8.12), no gene assigned.
- 24 CDPglycerol + Diglucosyl-1,2 diisotetradecanoylglycerol -> 24 CMP + Isotetradecanoyllipoteichoic acid (n=24), linked, unsubstituted in the cytosol. isotetradecanoyl-lipoteichoic acid synthesis (n=24), linked, unsubstituted (EC 2.7.8.12), no gene assigned.
- 24 CDPglycerol + Diglucosyl-1,2 diisopentadecanoylglycerol -> 24 CMP + Isopentadecanoyllipoteichoic acid (n=24), linked, unsubstituted in the cytosol. isopentadecanoyl-lipoteichoic acid synthesis (n=24), linked, unsubstituted (EC 2.7.8.12), no gene assigned.
- 24 CDPglycerol + Diglucosyl-1,2 dianteisopentadecanoylglycerol -> 24 CMP + Anteisopentadecanoyllipoteichoic acid (n=24), linked, unsubstituted in the cytosol. anteisopentadecanoyl-lipoteichoic acid synthesis (n=24), linked, unsubstituted (EC 2.7.8.12), no gene assigned.
- 24 CDPglycerol + Diglucosyl-1,2 diisohexadecanoylglycerol -> 24 CMP + Isohexadecanoyllipoteichoic acid (n=24), linked, unsubstituted in the cytosol. isohexadecanoyl-lipoteichoic acid synthesis (n=24), linked, unsubstituted (EC 2.7.8.12), no gene assigned.
- ATP + CoA + H+ + fa1 -> PPi + AMP + Iso-C14:0 CoA in the cytosol. fatty-acid--CoA ligase (Iso-C14:0) (EC 6.2.1.3), no gene assigned.
- ATP + CoA + H+ + fa4 -> PPi + AMP + Anteiso-C15:0 CoA in the cytosol. fatty-acid--CoA ligase (anteiso-C15:0) (EC 6.2.1.3), no gene assigned.
- ATP + CoA + H+ + fa3 -> PPi + AMP + Iso-C15:0 CoA in the cytosol. fatty-acid--CoA ligase (Iso-C15:0) (EC 6.2.1.3), no gene assigned.
- ATP + CoA + H+ + fa6 -> PPi + AMP + Iso-C16:0 CoA in the cytosol. fatty-acid--CoA ligase (Iso-C16:0) (EC 6.2.1.3), no gene assigned.
- ATP + CoA + H+ + fa12 -> PPi + AMP + Anteiso-C17:0 CoA in the cytosol. fatty-acid--CoA ligase (anteiso-C17:0) (EC 6.2.1.3), no gene assigned.
- ATP + CoA + H+ + fa11 -> PPi + AMP + Iso-C17:0 CoA in the cytosol. fatty-acid--CoA ligase (Iso-C17:0) (EC 6.2.1.3), no gene assigned.
- Protoporphyrin + Iron(II) mycobactin T <-> Heme + 2 H+ + mycobactin T in the cytosol. Ferrochelatase, no gene assigned.
- Fe2+ + Protoporphyrin <-> Heme + 2 H+ in the cytosol. ferrochelatase, no gene assigned.
- Iron(II) mycobactin T <-> Fe2+ + mycobactin T in the cytosol. Mycobactin Fe transfer, no gene assigned.
- S-Adenosyl-L-methionine + tRNA guanine -> S-Adenosyl-homocysteine + H+ + tRNA containing N1-methylguanine in the cytosol. S-Adenosyl-L-methionine:tRNA (guanine-N1-)-methyltransferase (EC 2.1.1.31), no gene assigned.
- S-Adenosyl-L-methionine + tRNA guanine -> S-Adenosyl-homocysteine + tRNA containing N7-methylguanine in the cytosol. S-Adenosyl-L-methionine:tRNA (guanine-N7-)-methyltransferase (EC 2.1.1.33), no gene assigned.
- H2O + Penicillin G -> H+ + Benzylpenicilloic acid in the cytosol. rxn11599 (EC 3.5.2.6), no gene assigned.
- NAD + 4-(Phosphonooxy)-threonine <-> NADH + CO2 + 3-Amino-2-oxopropyl phosphate in the cytosol. 4-(phosphonooxy)threonine:NAD oxidoreductase (EC 1.1.1.262), no gene assigned.
- 4-oxalomesaconate (keto form) <-> 4-Carboxy-2-hydroxyhexa-2,4-dienedioate in the cytosol. 4-oxalmesaconate isomerase (EC 5.3.3.10), no gene assigned.
- 4-Carboxy-2-hydroxyhexa-2,4-dienedioate -> 4-Carboxy-2-oxo-3-hexenedioate in the cytosol. 4-Carboxy-2-oxo-3-hexenedioate delta2,delta4-2-oxo,delta3-isomerase (EC 5.3.3.10), no gene assigned.
- PPi + AICAR <-> PRPP + C04051 in the cytosol. adenine phosphoribosyltransferase (EC 2.4.2.7), no gene assigned.
- H2O + Crotonyl-CoA <-> 3-Hydroxybutyryl-CoA in the cytosol. 3-Hydroxybutyryl-CoA-hydratase, no gene assigned.
- NAD + 3-Hydroxybutyryl-CoA <-> NADH + H+ + Acetoacetyl-CoA in the cytosol. 3-Hydroxybutyryl-CoA-reductase, no gene assigned.
- NADP + H+ + ferrodoxin (reduced form 4:2) <-> NADPH + ferrodoxin (oxidized form 4:2) in the cytosol. ferredoxin-NADP reductase (EC 1.18.1.2), no gene assigned.
- L-Proline + Ubiquinone-8 -> H+ + 1-Pyrroline-5-carboxylate + Ubiquinol-8 in the cytosol. proline oxidase (EC 1.5.1.2), no gene assigned.
- 2 Undecaprenyl-diphospho-N-acetylmuramoyl--N-acetylglucosamine-L-ala-D-glu-meso-2-6-diaminopimeloyl-D-ala-D-ala -> 2 H+ + 2 Bactoprenyl diphosphate + two linked disacharide pentapeptide murein units (uncrosslinked, middle of chain) in the cytosol. Peptidoglycan subunit synthesis, no gene assigned.
- ATP + tRNA uridine + C15812 <-> PPi + AMP + C15811 + tRNA containing s2U in the cytosol. [enzyme]-S-sulfanylcysteine:tRNA-uridine sulfurtransferase(ATP-hydrolysing) (EC 2.8.1.4), no gene assigned.
- O2 + L-Dopa -> 4,5-seco-Dopa in the cytosol. 3,4-dihydroxy-L-phenylalanine:oxygen 4,5-oxidoreductase(decyclizing) (EC 1.13.11.-), no gene assigned.
- S-Adenosyl-L-methionine + Protein glutamate -> S-Adenosyl-homocysteine + Protein glutamate methyl ester in the cytosol. S-Adenosyl-L-methionine:protein-L-glutamate O-methyltransferase (EC 2.1.1.80), no gene assigned.
- H2O + Protein glutamate methyl ester <-> H+ + Methanol + Protein glutamate in the cytosol. Protein-L-glutamate-O4-methyl-ester acylhydrolase (EC 3.1.1.61), no gene assigned.